L-glutamine biosynthesis I in an organism or community that the file does not name
Subsystem of GCA_042849935.1 (dienerlab/2026_strain_course), a genome-scale metabolic model of an organism or community that the file does not name. It holds 3 reactions and 3 genes.

1. L-Glutamate:ammonia ligase (ADP-forming), EC 6.3.1.2
   ATP + L-Glutamate + NH3 → Phosphate + H+ + ADP + L-Glutamine  (cytosol)
   Genes: BAABZL010000001_1_1614 or BAABZL010000001_1_2944 or BAABZL010000001_1_627

2. glutamine synthetase, putative, EC 6.3.1.2
   ATP + NH3 + Undecaprenyl-diphospho-N-acetylmuramoyl-(N-acetylglucosamine)-L-alanyl-D-glutamyl-L-lysyl-D-alanyl-D-alanine → Phosphate + H+ + ADP + Undecaprenyl-diphospho-N-acetylmuramoyl-(N-acetylglucosamine)-L-alanyl-D-glutaminyl-L-lysyl-D-alanyl-D-alanine  (cytosol)
   Genes: BAABZL010000001_1_1614 or BAABZL010000001_1_2944 or BAABZL010000001_1_627

3. glutamine synthetase, putative, EC 6.3.1.2
   ATP + NH3 + Undecaprenyl-diphospho-N-acetylmuramoyl--N-acetylglucosamine-L-ala-D-glu-meso-2-6-diaminopimeloyl-D-ala-D-ala → Phosphate + H+ + ADP + Undecaprenyl-diphospho-N-acetylmuramoyl-(N-acetylglucosamine)-L-alanyl-D-glutaminyl-meso-2,6-diaminopimeloyl-D-alanyl-D-alanine  (cytosol)
   Genes: BAABZL010000001_1_1614 or BAABZL010000001_1_2944 or BAABZL010000001_1_627

Genes: BAABZL010000001_1_1614, BAABZL010000001_1_2944, BAABZL010000001_1_627